One subsystem of Ruminococcus_obeum (ChildrenGutMicrobialGEMs), a genome-scale metabolic model of Blautia obeum: 3 reactions.

reaction | equation | compartment | EC | gene rule | PMID
L-Alanine racemase | L-Alanine ⇌ D-Alanine | cyrosol | 5.1.1.1 | - | -
D-AlanineD-Alanine ligase (ADP-forming) | ATP + 2 D-Alanine → H+ + ADP + Phosphate + Ala-Ala | cyrosol | 6.3.2.4 | - | -
D-Alanine:2-oxoglutarate aminotransferase | Pyruvate + D-Glutamate → 2-Oxoglutarate + D-Alanine | cyrosol | 2.6.1.21 | unknown gene | -

Subsystem: D-Alanine metabolism